AGORA2 Escherichia coli 2719100: Tryptophan metabolism
Organism: Escherichia coli 2719100
18 reactions and 26 genes.

- 5-hydroxy-L-tryptophan + H+ → CO2 + Serotonin in the cytosol. 5-Hydroxy-L-Tryptophan Decarboxy-Lyase (EC 4.1.1.28), encoded by EC2719100_RS24270 or WP_001005586.1.
- 5-hydroxykynurenine + H+ → 5-Hydroxykynurenamine + CO2 in the cytosol. 5-Hydroxykynurenamine Decarboxy-Lyase (EC 4.1.1.28), encoded by WP_001005586.1 or EC2719100_RS24270.
- 2 Acetyl-CoA ⇌ Acetoacetyl-CoA + CoA in the cytosol. Acetyl Coenzyme A C-Acetyltransferase (EC 2.3.1.9), encoded by (WP_000438729.1 or EC2719100_RS23445 or EC2719100_RS14885 or WP_000531933.1 or EC2719100_RS14305) or (EC2719100_RS23445 or EC2719100_RS14885 or WP_000786548.1 or EC2719100_RS14305).
- chorismate + L-glutamine → anthranilate + L-glutamate + H+ + Pyruvate in the cytosol. anthranilate synthase (EC 4.1.3.27), encoded by 1116119.3.1825_2_5.peg or 1116119.3.1826_1.peg or 1116119.3.2540_1.peg.
- anthranilate + 5-Phospho-alpha-D-ribose 1-diphosphate → Diphosphate + N-(5-Phospho-D-ribosyl)anthranilate in the cytosol. anthranilate phosphoribosyltransferase (EC 2.4.2.18), encoded by 1116119.3.1825_2_5.peg.
- N-(5-Phospho-D-ribosyl)anthranilate ⇌ 1-(2-Carboxyphenylamino)-1-deoxy-D-ribulose 5-phosphate in the cytosol. phosphoribosylanthranilate isomerase (EC 5.3.1.24), encoded by 1116119.3.1824_9_6.peg.
- 1-(2-Carboxyphenylamino)-1-deoxy-D-ribulose 5-phosphate + H+ → C-(3-Indolyl)-glycerol 3-phosphate + CO2 + H2O in the cytosol. indole-3-glycerol-phosphate synthase (EC 4.1.1.48), encoded by 1116119.3.1824_9_6.peg.
- C-(3-Indolyl)-glycerol 3-phosphate + L-serine → Glyceraldehyde 3-phosphate + H2O + L-tryptophan in the cytosol. tryptophan synthase (indoleglycerol phosphate) (EC 4.2.1.20), encoded by 1116119.3.1822_10.peg or 1116119.3.1823_11.peg.
- C-(3-Indolyl)-glycerol 3-phosphate ⇌ Glyceraldehyde 3-phosphate + Indole in the cytosol. (1S,2R)-1-C-(indol-3-yl)glycerol 3-phosphate (EC 4.2.1.20), encoded by (EC2719100_RS09180 and EC2719100_RS09185) or EC2719100_RS03730.
- Indole + L-serine → H2O + L-tryptophan in the cytosol. tryptophan synthase (indole) (EC 4.2.1.122, 4.2.1.20), encoded by (EC2719100_RS09180 and EC2719100_RS09185) or EC2719100_RS03730.
- H+ + L-tryptophan → CO2 + Tryptamine in the cytosol. L-Tryptophan Decarboxy-Lyase (EC 4.1.1.28), encoded by WP_001005586.1 or EC2719100_RS24270.
- O2 + L-tryptophan → CO2 + H2O + Indole-3-acetamide in the cytosol. Tryptophan 2-monooxygenase (EC 1.13.12.3), no gene assigned.
- H2O + L-tryptophan → Indole + Ammonium + Pyruvate in the cytosol. Tryptophanase (L-tryptophan) irreversible, no gene assigned.
- chorismate + Ammonium → anthranilate + H2O + H+ + Pyruvate in the cytosol. anthranilate synthase 2 (EC 4.1.3.27), encoded by (EC2719100_RS09200 and EC2719100_RS09195) or (EC2719100_RS03560 or WP_000052206.1).
- 5-(beta-Formylethyl)-4,6-dihydroxypicolinate + H2O + NADP+ ⇌ 5-(beta-Carboxyethyl)-4,6-dihydroxypicolinate + 2 H+ + NADPH in the cytosol. 5-(2-Formylethyl)-4,6-dihydroxypicolinate: NADP+ Oxidoreductase, encoded by WP_000799956.1 or EC2719100_RS21105.
- 5-(beta-Formylethyl)-4,6-dihydroxypicolinate + H2O + NAD+ ⇌ 5-(beta-Carboxyethyl)-4,6-dihydroxypicolinate + 2 H+ + NADH in the cytosol. 5-(2-Formylethyl)-4,6-dihydroxypicolinate: NAD+ Oxidoreductase, encoded by EC2719100_RS21105 or WP_000799956.1.
- 2 3-hydroxyanthranilate + 4 O2 → Cinnavalininate + 2 Hydrogen peroxide + 4 H+ + 2 superoxide in the cytosol. Catalase (EC 1.11.1.6), encoded by EC2719100_RS24200 or EC2719100_RS11545.
- cis,cis-2-amino-3-(3-oxoprop-1-enyl)but-2-enedioate + H+ → 2-aminomuconate 6-semialdehyde(1-) + CO2 in the cytosol. Picolinic Acid Decarboxylase (EC 4.1.1.45), encoded by WP_001298201.1.

Genes: EC2719100_RS24270, WP_001005586.1, WP_000438729.1, EC2719100_RS23445, EC2719100_RS14885, WP_000531933.1, EC2719100_RS14305, WP_000786548.1, 1116119.3.1825_2_5.peg, 1116119.3.1826_1.peg, 1116119.3.2540_1.peg, EC2719100_RS09200, EC2719100_RS09195, EC2719100_RS03560, WP_000052206.1, WP_000799956.1, EC2719100_RS21105, EC2719100_RS24200, EC2719100_RS11545, 1116119.3.1824_9_6.peg, WP_001298201.1, 1116119.3.1822_10.peg, 1116119.3.1823_11.peg, EC2719100_RS09180, EC2719100_RS09185, EC2719100_RS03730